Mada106 (Talon-Jost/SynCom): biotin biosynthesis from 8-amino-7-oxononanoate I
Organism: an organism or community that the file does not name
3 reactions and 2 genes.

- S-Adenosyl-L-methionine + 8-Amino-7-oxononanoate ⇌ 7-8-Diaminononanoate + S-Adenosyl-4-methylthio-2-oxobutanoate in the cytosol. S-Adenosyl-L-methionine:8-amino-7-oxononanoate aminotransferase (EC 2.6.1.62), encoded by gnl_DSMZ_unitig_0_quiver_consensus_1020727_1019390. KEGG R03231; MetaNetX MNXR95806.
- CO2 + ATP + 7-8-Diaminononanoate → Phosphate + 3 H+ + ADP + Dethiobiotin in the cytosol. 7,8-Diaminononanoate:carbon-dioxide cyclo-ligase (EC 6.3.3.3), no gene assigned. KEGG R03182; MetaNetX MNXR97180.
- 2 S-Adenosyl-L-methionine + Dethiobiotin + 2 Reducedferredoxin + S → 2 L-Methionine + BIOT + 2 Oxidizedferredoxin + 2 5'-Deoxyadenosine in the cytosol. Dethiobiotin:sulfur sulfurtransferase (EC 2.8.1.6), encoded by gnl_DSMZ_unitig_0_quiver_consensus_2690511_2689456.

Genes: gnl_DSMZ_unitig_0_quiver_consensus_1020727_1019390, gnl_DSMZ_unitig_0_quiver_consensus_2690511_2689456